# Oxidative phosphorylation - Streptomyces sp. F41
KEGG pathway stfi00190
Organism: Streptomyces sp. F41 (Prokaryotes > Bacteria > Actinomycetota > Streptomyces)
The steps and any description are KEGG's general ones. This genome's genes are matched to them by orthology.
Only part of this genome's gene assignments is listed here.
Class: Metabolism > Energy metabolism

[Reactions]
  Ubiquinone + NADH + H+ => Ubiquinol + NAD+. Ubiquinone + NADH + H+ + 4 H+ <=> Ubiquinol + NAD+ + 4 H+ (R11945, EC 7.1.1.2). Catalysed by NADH-quinone oxidoreductase subunit E: nuoE (WID27_15170); NADH-quinone oxidoreductase subunit F: nuoF (WID27_15165); NADH-quinone oxidoreductase subunit K: nuoK (WID27_15140).

[Other genes on the map]
  atpE (WID27_11345): F-type H+-transporting ATPase subunit c [K02110]
  atpA (WID27_11330): F-type H+/Na+-transporting ATPase subunit alpha [K02111; EC 7.1.2.2, 7.2.2.1]
  atpD (WID27_11320): F-type H+/Na+-transporting ATPase subunit beta [K02112; EC 7.1.2.2, 7.2.2.1]
  ctaD (WID27_00435): cytochrome c oxidase subunit I [K02274; EC 7.1.1.9]
  ctaD (WID27_28690): cytochrome c oxidase subunit I [K02274; EC 7.1.1.9]
  coxB (WID27_28685): cytochrome c oxidase subunit II [K02275; EC 7.1.1.9]
  ppk2 (WID27_30970): polyphosphate kinase [K22468; EC 2.7.4.34]

[Modules complete in this genome]
  NADH:quinone oxidoreductase, prokaryotes (M00144)
  Cytochrome c oxidase, prokaryotes (M00155)
  F-type ATPase, prokaryotes and chloroplasts (M00157)
